2702.107 (emmamglass/bacterialvaginosis_interactions): Thiamine metabolism
Organism: Gardnerella vaginalis
8 reactions and 7 genes.
The model file names no subsystems; reactions are grouped by the subsystem or pathway that their identifiers have in BiGG, VMH, KEGG or MetaCyc, so a group may be only a fragment of its pathway.
Identifiers like gvg:HMPREF0421_20209 are KEGG genes, often of other species, which seem to stand in for this genome's matching genes.

1. Hydroxymethylpyrimidine Kinase (Phosphorylating), EC 2.7.1.49
   Toxopyrimidine + ATP ⇌ ADP + H+ + 4-Amino-5-phosphomethyl-2-methylpyrimidine  (cytosol)
   Genes: gvg:HMPREF0421_20209

2. Hydroxymethylpyrimidine Phosphokinase, EC 2.7.4.7
   4-Amino-5-phosphomethyl-2-methylpyrimidine + ATP ⇌ 4-Amino-2-methyl-5-diphosphomethylpyrimidine + ADP  (cytosol)
   Genes: gvg:HMPREF0421_20209

3. glycine oxidase, EC 1.4.3.19
   Glycine → Iminoglycine + 2 H+  (cytosol)
   Genes: gvg:HMPREF0421_20253

4. Hydroxyethylthiazole Kinase, EC 2.7.1.50
   4-Methyl-5--2-hydroxyethyl-thiazole + ATP ⇌ 4-Methyl-5--2-phosphoethyl-thiazole + ADP + H+  (cytosol)
   Genes: gvh:HMPREF9231_0090 or gvg:HMPREF0421_20554

5. Thiamin Hydrolase, EC 3.5.99.2
   Toxopyrimidine + 4-Methyl-5--2-hydroxyethyl-thiazole → H2O + Thiamin  (cytosol)
   Genes: gvh:HMPREF9231_0569

6. Thiamine Pyrophosphokinase, EC 2.7.6.2
   ATP + Thiamin ⇌ AMP + TPP + H+  (cytosol)
   Genes: gvg:HMPREF0421_21167

7. Thiamin Diphosphate Phosphohydrolase, EC 3.6.1.15
   TPP + H2O ⇌ Phosphate + H+ + Thiamine phosphate  (cytosol)
   Genes: psuu:Psuf_007680

8. Rxnqt-4191.D, EC 3.1.3.-, 3.1.3.100, 3.1.3.2
   Thiamine phosphate + H2O → Thiamin + Phosphate + H+  (cytosol)
   Genes: psuu:Psuf_007680